Methanothermobacter_A_sp_ (MetabioinfomicsLab/Sanguineti_2025_code): coenzyme M biosynthesis II
Organism: an organism or community that the file does not name
7 reactions and 2 genes.

1. L-Aspartate:2-oxoglutarate aminotransferase (rxn00260_c0), EC 2.6.1.1
   2-Oxoglutarate + L-Aspartate <-> Oxaloacetate + L-Glutamate  (cytosol)
   Genes: mca_mca_bin_63425_contig_180027_48_1082

2. L-Phenylalanine:2-oxoglutarate aminotransferase (rxn00493_c0), EC 2.6.1.1
   2-Oxoglutarate + L-Phenylalanine <-> L-Glutamate + Phenylpyruvate  (cytosol)
   Genes: mca_mca_bin_63425_contig_11474_1425_334 or mca_mca_bin_63425_contig_180027_48_1082

3. L-Tyrosine:2-oxoglutarate aminotransferase (rxn00527_c0), EC 2.6.1.1
   2-Oxoglutarate + L-Tyrosine <-> L-Glutamate + p-hydroxyphenylpyruvate  (cytosol)
   Genes: mca_mca_bin_63425_contig_11474_1425_334 or mca_mca_bin_63425_contig_180027_48_1082

4. L-Cysteine:2-oxoglutarate aminotransferase (rxn00647_c0), EC 2.6.1.1
   2-Oxoglutarate + L-Cysteine <-> L-Glutamate + Mercaptopyruvate  (cytosol)
   Genes: mca_mca_bin_63425_contig_180027_48_1082

5. L-Cysteate:2-oxoglutarate aminotransferase (rxn01757_c0), EC 2.6.1.1
   2-Oxoglutarate + L-Cysteate <-> L-Glutamate + 3-Sulfopyruvate  (cytosol)
   Genes: mca_mca_bin_63425_contig_180027_48_1082

6. 3-Sulfino-L-alanine:2-oxoglutarate aminotransferase (rxn01906_c0), EC 2.6.1.1
   2-Oxoglutarate + 3-Sulfinoalanine <-> L-Glutamate + 3-Sulfinopyruvate  (cytosol)
   Genes: mca_mca_bin_63425_contig_180027_48_1082

7. L-erythro-4-Hydroxyglutamate:2-oxoglutarate aminotransferase (rxn15507_c0), EC 2.6.1.1
   2-Oxoglutarate + (2S,4R)-2-amino-4-hydroxypentanedioate <-> L-Glutamate + (2R)-2-hydroxy-4-oxopentanedioate  (cytosol)
   Genes: mca_mca_bin_63425_contig_180027_48_1082

Genes: mca_mca_bin_63425_contig_180027_48_1082, mca_mca_bin_63425_contig_11474_1425_334